Methionine Metabolism in Weissella paramesenteroides ATCC 33313
Subsystem of EMBL GEMs Weissella paramesenteroides ATCC 33313, a genome-scale metabolic model of Weissella paramesenteroides ATCC 33313. It holds 21 reactions and 9 genes.
The model file names no subsystems; reactions are grouped by the subsystem or pathway that their identifiers have in BiGG, VMH, KEGG or MetaCyc, so a group may be only a fragment of its pathway.

1. Adenosylhomocysteinase, EC 3.3.1.1
   S-Adenosyl-L-homocysteine + H2O ⇌ Adenosine + L-Homocysteine  (cytosol)

2. Methionine synthase, EC 2.1.1.13
   5-Methyltetrahydrofolate + L-Homocysteine → H+ + L-Methionine + 5,6,7,8-Tetrahydrofolate  (cytosol)
   Genes: WP_002828217.1

3. Methionine adenosyltransferase, EC 2.5.1.6
   ATP + H2O + L-Methionine → S-Adenosyl-L-methionine + Phosphate + Diphosphate  (cytosol)
   Genes: WP_002828789.1

4. Methionine g lyase, EC 4.4.1.11
   H2O + L-Methionine → 2-Oxobutanoate + Ammonium + Methanethiol  (cytosol)

5. Methionine oxidation (spontaneous)
   Hydrogen peroxide + L-Methionine → H2O + L-Methionine Sulfoxide  (cytosol)
   Genes: none (spontaneous)

6. L-methionine-S-oxide reductase, EC 1.8.4.14
   L-Methionine Sulfoxide + Reduced thioredoxin → H2O + L-Methionine + Oxidized thioredoxin  (cytosol)
   Genes: WP_002827486.1

7. Methionine oxidation 2 (spontaneous)
   Hydrogen peroxide + L-Methionine → H2O + L-methionine-R-sulfoxide  (cytosol)
   Genes: none (spontaneous)

8. L-methionine-R-sulfoxide reductase, EC 1.8.4.14
   L-methionine-R-sulfoxide + Reduced thioredoxin → H2O + L-Methionine + Oxidized thioredoxin  (cytosol)
   Genes: WP_002827486.1

9. S-adenosylhomocysteine nucleosidase, EC 3.2.2.9
   S-Adenosyl-L-homocysteine + H2O → Adenine + S-Ribosyl-L-homocysteine  (cytosol)
   Genes: WP_002828587.1

10. S-ribosylhomocysteine cleavage enzyme, EC 4.4.1.21
   S-Ribosyl-L-homocysteine → 4,5-dihydroxy-2,3-pentanedione + L-Homocysteine  (cytosol)
   Genes: QRX23_RS08000

11. 4,5-dihydroxy-2,3-pentanedione cyclization (spontaneous)
   4,5-dihydroxy-2,3-pentanedione → (2R,4S)-2-methyl-2,4-dihydroxydihydrofuran-3-one  (cytosol)
   Genes: none (spontaneous)

12. (2R,4S)-2-methyl-2,3,3,4-tetrahydroxytetrahydrofuran synthesis (spontaneous)
   H2O + (2R,4S)-2-methyl-2,4-dihydroxydihydrofuran-3-one → (2R,4S)-2-methyl-2,3,3,4-tetrahydroxytetrahydrofuran  (cytosol)
   Genes: none (spontaneous)

13. Homoserine O trans acetylase, EC 2.3.1.31
   Acetyl-CoA + L-Homoserine ⇌ CoA + O Acetyl L homoserine  (cytosol)
   Genes: WP_002828262.1 or WP_002828264.1

14. O acetylhomoserine  thiol  lyase, EC 2.5.1.49
   Hydrogen sulfide + O Acetyl L homoserine → Acetate + H+ + L-Homocysteine  (cytosol)
   Genes: WP_002828262.1 or WP_002828836.1

15. Metb1, EC 2.5.1.48
   L-Cysteine + O Acetyl L homoserine → Acetate + L-Cystathionine + H+  (cytosol)
   Genes: WP_002828836.1

16. Cystathionine g lyase, EC 4.4.1.1
   L-Cystathionine + H2O → 2-Oxobutanoate + L-Cysteine + Ammonium  (cytosol)
   Genes: WP_002828836.1

17. O-succinylhomoserine lyase (L-cysteine), EC 2.5.1.48
   L-Cysteine + O-Succinyl-L-homoserine → L-Cystathionine + H+ + Succinate  (cytosol)
   Genes: WP_002828836.1

18. Homoserine O-succinyltransferase, EC 2.3.1.46
   L-Homoserine + Succinyl-CoA → CoA + O-Succinyl-L-homoserine  (cytosol)
   Genes: WP_002828264.1

19. O succinylhomoserine lyase  H2S, EC 2.5.1.-, 2.5.1.48
   Hydrogen sulfide + O-Succinyl-L-homoserine → L-Homocysteine + Succinate  (cytosol)
   Genes: WP_002828294.1

20. O-succinylhomoserine lyase (H2S), EC 2.5.1.48
   Hydrogen sulfide + O-Succinyl-L-homoserine → H+ + L-Homocysteine + Succinate  (cytosol)
   Genes: WP_002828262.1 or WP_002828836.1

21. O succinylhomoserine lyase  elimination   reversible, EC 4.2.99.9
   H2O + O-Succinyl-L-homoserine → 2-Oxobutanoate + H+ + Ammonium + Succinate  (cytosol)
   Genes: WP_002828294.1 or WP_002828836.1

Genes: WP_002828587.1, WP_002828262.1, WP_002828836.1, WP_002828264.1, WP_002828789.1, WP_002828217.1, WP_002827486.1, QRX23_RS08000, WP_002828294.1